Pathway: DNA replication - Escherichia coli APEC O1 (APEC)
KEGG pathway ecv03030
Organism: Escherichia coli APEC O1 (APEC) (Prokaryotes > Bacteria > Enterobacteria > Escherichia)
Projected from a reference pathway through KEGG orthologs, so not all of it need apply to this organism.
Class: Genetic Information Processing > Replication and repair

A complex network of interacting proteins and enzymes is required for DNA replication. Generally, DNA replication follows a multistep enzymatic pathway. At the DNA replication fork, a DNA helicase (DnaB or MCM complex) precedes the DNA synthetic machinery and unwinds the duplex parental DNA in cooperation with the SSB or RPA. On the leading strand, replication occurs continuously in a 5 to 3 direction, whereas on the lagging strand, DNA replication occurs discontinuously by synthesis and joining of short Okazaki fragments. In prokaryotes, the leading strand replication apparatus consists of a DNA polymerase (pol III core), a sliding clamp (beta), and a clamp loader (gamma delta complex). The DNA primase (DnaG) is needed to form RNA primers. Normally, during replication of the lagging-strand DNA template, an RNA primer is removed either by an RNase H or by the 5 to 3 exonuclease activity of DNA pol I, and the DNA ligase joins the Okazaki fragments. In eukaryotes, three DNA polymerases (alpha, delta, and epsilon) have been identified. DNA primase forms a permanent complex with DNA polymerase alpha. PCNA and RFC function as a clamp and a clamp loader. FEN 1 and RNase H1 remove the RNA from the Okazaki fragments and DNA ligase I joins the DNA.

Genes:
  dnaQ (APECO1_1775): DNA polymerase III subunit epsilon [K02342; EC 2.7.7.7]
  yacC (APECO1_O1CoBM130): YacC [K02342; EC 2.7.7.7]
  dnaE (APECO1_1803): DNA polymerase III alpha subunit [K02337; EC 2.7.7.7]
  dnaX (APECO1_1545): DNA polymerase III subunits gamma and tau [K02343; EC 2.7.7.7]
  holB (APECO1_180): DNA polymerase III, delta prime subunit [K02341; EC 2.7.7.7]
  holA (APECO1_1415): DNA polymerase III subunit delta [K02340; EC 2.7.7.7]
  holC (APECO1_2135): DNA polymerase III subunit chi [K02339; EC 2.7.7.7]
  dnaN (APECO1_2756): DNA polymerase III subunit beta [K02338; EC 2.7.7.7]
  dnaB (APECO1_2415): replicative DNA helicase protein DnaB [K02314; EC 5.6.2.3]
  APECO1_4187: putative replicative DNA helicase [K02314; EC 5.6.2.3]
  dnaG (APECO1_3349): DNA primase [K02316; EC 2.7.7.101]
  ssb (APECO1_2397): single strand DNA-binding protein [K03111]
  ssb (APECO1_O1CoBM14): Ssb [K03111]
  rnhA (APECO1_1776): RNase HI, degrades RNA of DNA-RNA hybrids, participates in DNA replication [K03469; EC 3.1.26.4]
  rnhB (APECO1_1804): ribonuclease HII [K03470; EC 3.1.26.4]
  polA (APECO1_2598): DNA polymerase I [K02335; EC 2.7.7.7]
  yicF (APECO1_2814): NAD-dependent DNA ligase [K01972; EC 6.5.1.2]
  ligA (APECO1_4135): NAD-dependent DNA ligase LigA [K01972; EC 6.5.1.2]
